One subsystem of Model Exported from COBRA Toolbox (francescodc87/Multi-omics-study-of-Planobispora-rosea), a genome-scale metabolic model of an organism or community that the file does not name: 14 reactions and 15 genes.
The model file names no subsystems; reactions are grouped by the subsystem or pathway that their identifiers have in BiGG, VMH, KEGG or MetaCyc, so a group may be only a fragment of its pathway.

reaction | equation | compartment | EC | gene rule | PMID
L-2-amino-3-oxobutanoate decarboxylation (spontaneous) | L-2-Amino-3-oxobutanoate + H+ => Aminoacetone + CO2 | cytoplasm | 1.1.1.381 | none (spontaneous) | -
aspartate kinase | L-Aspartate + ATP <=> 4-Phospho-L-aspartate + ADP | cytoplasm | 2.7.2.4 | COBRAProtein937 [EV45_RS36980] | -
aspartate-semialdehyde dehydrogenase | 4-Phospho-L-aspartate + H+ + NADPH <=> L-Aspartate 4-semialdehyde + NADP+ + Phosphate | cytoplasm | 1.2.1.11 | COBRAProtein935 [EV45_RS36975] or COBRAProtein935 [EV45_RS36975] | -
dihydrodipicolinate synthase | L-Aspartate 4-semialdehyde + Pyruvate => 2,3-Dihydrodipicolinate + 2 H2O + H+ | cytoplasm | 4.2.1.52 | COBRAProtein945 [EV45_RS22250] or COBRAProtein944 [EV45_RS08975] or COBRAProtein944 [EV45_RS08975] or COBRAProtein945 [EV45_RS22250] | -
dihydrodipicolinate reductase (NADPH) | 2,3-Dihydrodipicolinate + H+ + NADPH => NADP+ + 2,3,4,5-Tetrahydrodipicolinate | cytoplasm | 1.3.1.26 | COBRAProtein941 [EV45_RS08885] | -
tetrahydrodipicolinate succinylase | H2O + Succinyl-CoA + 2,3,4,5-Tetrahydrodipicolinate => CoA + N-Succinyl-2-L-amino-6-oxoheptanedioate | cytoplasm | 2.3.1.117 | COBRAProtein952 [EV45_RS23080] | -
succinyldiaminopimelate transaminase | 2-Oxoglutarate + N-Succinyl-LL-2,6-diaminoheptanedioate <=> L-Glutamate + N-Succinyl-2-L-amino-6-oxoheptanedioate | cytoplasm | 2.6.1.17 | COBRAProtein186 [EV45_RS22680] | -
homoserine dehydrogenase (NADPH) | L-Aspartate 4-semialdehyde + H+ + NADPH <=> L-Homoserine + NADP+ | cytoplasm | 1.1.1.3 | COBRAProtein947 [EV45_RS06775] or COBRAProtein947 [EV45_RS06775] | -
homoserine kinase | ATP + L-Homoserine => ADP + H+ + O-Phospho-L-homoserine | cytoplasm | 2.7.1.39 | COBRAProtein949 [EV45_RS06830] | -
threonine synthase | H2O + O-Phospho-L-homoserine => Phosphate + L-Threonine | cytoplasm | 4.2.3.1 | COBRAProtein332 [EV45_RS34595] or COBRAProtein333 [EV45_RS06825] | -
succinyl-diaminopimelate desuccinylase | H2O + N-Succinyl-LL-2,6-diaminoheptanedioate => LL-2,6-Diaminoheptanedioate + Succinate | cytoplasm | 3.5.1.18 | COBRAProtein951 [EV45_RS32375] | -
diaminopimelate epimerase | LL-2,6-Diaminoheptanedioate <=> meso-2,6-Diaminoheptanedioate | cytoplasm | 5.1.1.7 | COBRAProtein940 [EV45_RS09245] | -
diaminopimelate decarboxylase | meso-2,6-Diaminoheptanedioate + H+ => CO2 + L-Lysine | cytoplasm | 4.1.1.20 | COBRAProtein938 [EV45_RS06770] or COBRAProtein938 [EV45_RS06770] | -
lysine decarboxylase | H+ + L-Lysine => 1,5-Diaminopentane + CO2 | cytoplasm | 4.1.1.18 | COBRAProtein950 [SCO7311_ESSENTIAL] | -

Subsystem: Threonine and Lysine Metabolism